One subsystem of 1386087.3 (emmamglass/Bacterial_Pathogens_GENRE_Database), a genome-scale metabolic model of Neisseria meningitidis LNP21362: 15 reactions and 13 genes.
The model file names no subsystems; reactions are grouped by the subsystem or pathway that their identifiers have in BiGG, VMH, KEGG or MetaCyc, so a group may be only a fragment of its pathway.
The model names genes by KEGG entries, such as nme:NMB0574. These are probably homologs, not this organism's own genes.

reaction | equation | compartment | EC | gene rule | PMID
RXN-6321 | H+ + 5-Formyltetrahydrofolate -> H2O + 5-10-Methenyltetrahydrofolate | cytosol | 2.1.2.10 | nme:NMB0574 or age:AA314_08926 | -
N2-Formyl-N1-(5-phospho-D-ribosyl)glycinamide formyltransferase | Tetrahydrofolate + N-Formyl-GAR + 2 H+ <-> 5-10-Methenyltetrahydrofolate + GAR + H2O | cytosol | 2.1.2.2 | nmi:NMO_1377 | -
Methenyltetrahydrofolate Cyclohydrolase | H+ + 10-Formyltetrahydrofolate <-> H2O + 5-10-Methenyltetrahydrofolate | cytosol | 3.5.4.9 | nmh:NMBH4476_2023 | -
Methylenetetrahydrofolate Dehydrogenase (Nadp+) | NADPH + 5-10-Methenyltetrahydrofolate <-> NADP + 5-10-Methylenetetrahydrofolate | cytosol | 1.5.1.5 | nmh:NMBH4476_2023 | -
5-Methyltetrahydrofolate:Nad+ Oxidoreductase | NADH + H+ + 5-10-Methylenetetrahydrofolate <-> NAD + 5-Methyltetrahydrofolate | cytosol | 1.5.1.20 | nmh:NMBH4476_1228 | -
5,10-methylenetetrahydrofolate reductase (FADH)-(NADP) | NADPH + H+ + 5-10-Methylenetetrahydrofolate <-> NADP + 5-Methyltetrahydrofolate | cytosol | 1.5.1.20 | nmh:NMBH4476_1228 | -
5-Formyltetrahydrofolate Cyclo-Ligase | ATP + 5-Formyltetrahydrofolate -> ADP + Phosphate + 5-10-Methenyltetrahydrofolate | cytosol | 6.3.3.2 | nmh:NMBH4476_2044 | -
5,6,7,8-Tetrahydrofolate:Nadp+ Oxidoreductase | Folate + 2 NADPH + 2 H+ <-> 2 NADP + Tetrahydrofolate | cytosol | 1.5.1.3 | this:HZT40_08735 or nmx:NMA510612_2476 | -
5,6,7,8-tetrahydrofolate:NADP+ oxidoreductase | NADP + Tetrahydrofolate <-> NADPH + H+ + Dihydrofolate | cytosol | 1.5.1.3 | this:HZT40_08735 or nmx:NMA510612_2476 | -
Dihydrofolate:NAD+ oxidoreductase | Dihydrofolate + NAD <-> NADH + H+ + Folate | cytosol | 1.5.1.3 | this:HZT40_08735 or nmx:NMA510612_2476 | -
5,6,7,8-Tetrahydrofolate:NAD+ oxidoreductase | 2 NAD + Tetrahydrofolate <-> 2 NADH + 2 H+ + Folate | cytosol | 1.5.1.3 | this:HZT40_08735 or nmx:NMA510612_2476 | -
Dihydrofolate:NADP+ oxidoreductase | NADP + Dihydrofolate <-> NADPH + H+ + Folate | cytosol | 1.5.1.3 | this:HZT40_08735 or nmx:NMA510612_2476 | -
5,6,7,8-Tetrahydrofolate:NAD+ oxidoreductase | NADH + H+ + Dihydrofolate <-> NAD + Tetrahydrofolate | cytosol | 1.5.1.3 | this:HZT40_08735 or nmx:NMA510612_2476 | -
10-Formyltetrahydrofolate:L-methionyl-tRNA N-formyltransferase | 10-Formyltetrahydrofolate + L-Methionyl-tRNA <-> N-Formylmethionyl-tRNA + H+ + Tetrahydrofolate | cytosol | 2.1.2.9 | exm:U719_10860 or nmx:NMA510612_0175 or srb:P148_SR1C001G0826 | -
Formate--Tetrahydrofolate Ligase | ATP + Formate + Tetrahydrofolate <-> ADP + Phosphate + 10-Formyltetrahydrofolate | cytosol | 6.3.4.3 | asac:ATHSA_0965 or nms:NMBM01240355_1773 | -

Subsystem: One carbon pool by folate